Biotin metabolism - Chlamydia trachomatis RC-F(s)/852
KEGG pathway cthf00780
Organism: Chlamydia trachomatis RC-F(s)/852 (Prokaryotes > Bacteria > Chlamydiota > Chlamydia)
Genes are placed on KEGG's reference pathway by orthology. The organism may not use every step.
Class: Metabolism > Metabolism of cofactors and vitamins

[Pimeloyl-ACP biosynthesis, BioC-BioH pathway, malonyl-ACP => pimeloyl-ACP (module M00572, partly present)]
1. Malonyl-[acyl-carrier protein] => Malonyl-[acp] methyl ester. Reaction R09543. No gene is listed for this step.
2. Malonyl-[acp] methyl ester => 3-Ketoglutaryl-[acp] methyl ester. Malonyl-[acp] methyl ester + Malonyl-[acyl-carrier protein] <=> 3-Ketoglutaryl-[acp] methyl ester + CO2 + Acyl-carrier protein (R10115, EC 2.3.1.179). Catalysed by 3-oxoacyl-[acyl-carrier-protein] synthase II: CTRC852_04320.
3. 3-Ketoglutaryl-[acp] methyl ester => 3-Hydroxyglutaryl-[acp] methyl ester. 3-Ketoglutaryl-[acp] methyl ester + NADPH + H+ <=> 3-Hydroxyglutaryl-[acp] methyl ester + NADP+ (R10116, EC 1.1.1.100). Catalysed by 3-oxoacyl-[acyl-carrier protein] reductase: fabG (CTRC852_01260).
4. 3-Hydroxyglutaryl-[acp] methyl ester => Enoylglutaryl-[acp] methyl ester. 3-Hydroxyglutaryl-[acp] methyl ester <=> Enoylglutaryl-[acp] methyl ester + H2O (R10117, EC 4.2.1.59). Catalysed by 3-hydroxyacyl-[acyl-carrier-protein] dehydratase: fabZ (CTRC852_02860).
5. Enoylglutaryl-[acp] methyl ester => Glutaryl-[acp] methyl ester. Enoylglutaryl-[acp] methyl ester + NADPH + H+ <=> Glutaryl-[acp] methyl ester + NADP+ (R10118, EC 1.3.1.10). Catalysed by enoyl-[acyl-carrier protein] reductase I: CTRC852_00550.
6. Glutaryl-[acp] methyl ester => 3-Ketopimeloyl-[acp] methyl ester. Glutaryl-[acp] methyl ester + Malonyl-[acyl-carrier protein] <=> 3-Ketopimeloyl-[acp] methyl ester + CO2 + Acyl-carrier protein (R10119, EC 2.3.1.179). Catalysed by 3-oxoacyl-[acyl-carrier-protein] synthase II: CTRC852_04320.
7. 3-Ketopimeloyl-[acp] methyl ester => 3-Hydroxypimeloyl-[acp] methyl ester. 3-Ketopimeloyl-[acp] methyl ester + NADPH + H+ <=> 3-Hydroxypimeloyl-[acp] methyl ester + NADP+ (R10120, EC 1.1.1.100). Catalysed by 3-oxoacyl-[acyl-carrier protein] reductase: fabG.
8. 3-Hydroxypimeloyl-[acp] methyl ester => Enoylpimeloyl-[acp] methyl ester. 3-Hydroxypimeloyl-[acp] methyl ester <=> Enoylpimeloyl-[acp] methyl ester + H2O (R10121, EC 4.2.1.59). Catalysed by 3-hydroxyacyl-[acyl-carrier-protein] dehydratase: fabZ.
9. Enoylpimeloyl-[acp] methyl ester => Pimeloyl-[acyl-carrier protein] methyl ester. Enoylpimeloyl-[acp] methyl ester + NADPH + H+ <=> Pimeloyl-[acyl-carrier protein] methyl ester + NADP+ (R10122, EC 1.3.1.10). Catalysed by enoyl-[acyl-carrier protein] reductase I: CTRC852_00550.
10. Pimeloyl-[acyl-carrier protein] methyl ester => Pimeloyl-[acyl-carrier protein]. Reaction R09725. No gene is listed for this step.

[Further reactions]
Pimeloyl-[acyl-carrier protein] => 8-Amino-7-oxononanoate. Pimeloyl-[acyl-carrier protein] + L-Alanine <=> 8-Amino-7-oxononanoate + Acyl-carrier protein + CO2 (R10124, EC 2.3.1.47). Catalysed by 8-amino-7-oxononanoate synthase: CTRC852_04355.
Pimeloyl-CoA => 8-Amino-7-oxononanoate. Pimeloyl-CoA + L-Alanine <=> 8-Amino-7-oxononanoate + CoA + CO2 (R03210, EC 2.3.1.47). Catalysed by 8-amino-7-oxononanoate synthase: CTRC852_04355.
Biotin => Biotinyl-5'-AMP. ATP + Biotin <=> Diphosphate + Biotinyl-5'-AMP (R01074, EC 6.3.4.15). Catalysed by BirA family transcriptional regulator, biotin operon repressor / biotin---[acetyl-CoA-carboxylase] ligase: CTRC852_03925.
Biotinyl-5'-AMP => Holo-[carboxylase]. Biotinyl-5'-AMP + Apo-[carboxylase] <=> AMP + Holo-[carboxylase] (R05145, EC 6.3.4.15). Catalysed by BirA family transcriptional regulator, biotin operon repressor / biotin---[acetyl-CoA-carboxylase] ligase: CTRC852_03925.
